Citric acid cycle in Salmonella enterica subsp enterica serovar Typhi str CT18
Subsystem of AGORA2 Salmonella enterica subsp enterica serovar Typhi str CT18, a genome-scale metabolic model of Salmonella enterica subsp enterica serovar Typhi str CT18, version 2.01. It holds 23 reactions and 38 genes.

- Citrate <-> cis-Aconitate + Water in the cytosol. aconitase (half-reaction A, Citrate hydro-lyase) (EC 4.2.1.3), encoded by STY0181 or (STY1339 and STY1339). MetaNetX MNXR443.
- cis-Aconitate + Water <-> Isocitrate in the cytosol. aconitase (half-reaction B, Isocitrate hydro-lyase) (EC 4.2.1.3), encoded by STY0181 or (STY1339 and STY1339). MetaNetX MNXR30609.
- Isocitrate + Nicotinamide adenine dinucleotide -> 2-Oxoglutarate + Carbon dioxide + Nicotinamide adenine dinucleotide - reduced in the cytosol. isocitrate dehydrogenase NAD irreversible, no gene assigned.
- 2-Oxoglutarate + proton + Thiamine diphosphate -> 3-Carboxy-1-hydroxypropyl-ThPP + Carbon dioxide in the cytosol. 2-oxoglutarate dehydrogenase (EC 1.2.4.2), encoded by 220341.7.178_13.peg or 220341.7.784_11.peg or 220341.7.785_12.peg. MetaNetX MNXR70375.
- 3-Carboxy-1-hydroxypropyl-ThPP + lipoamide <-> S-Succinyldihydrolipoamide + Thiamine diphosphate in the cytosol. 3-Carboxy-1-hydroxypropyl-ThPP:lipoamide (EC 1.2.4.2), encoded by 220341.7.178_13.peg or 220341.7.784_11.peg or 220341.7.785_12.peg. MetaNetX MNXR79613.
- Isocitrate + Nicotinamide adenine dinucleotide phosphate -> 2-Oxoglutarate + Carbon dioxide + Nicotinamide adenine dinucleotide phosphate - reduced in the cytosol. Isocitrate Dehydrogenase (NADP) (EC 1.1.1.42), encoded by 220341.7.1283_7.peg.
- Isocitrate -> glyoxylate + Succinate in the cytosol. Isocitrate lyase (EC 4.1.3.1), encoded by 220341.7.4500_41.peg. MetaNetX MNXR31733.
- Flavin adenine dinucleotide oxidized + Succinate -> Flavin adenine dinucleotide reduced + Fumarate in the cytosol. succinate dehydrogenase, no gene assigned.
- Fumarate + Menaquinol 8 -> Menaquinone 8 + Succinate in the cytosol. fumarate reductase (EC 1.3.99.1), encoded by 220341.7.4801_26.peg or 220341.7.4802_24.peg. MetaNetX MNXR26704.
- Menaquinone 8 + Succinate -> Fumarate + Menaquinol 8 in the cytosol. succinate dehydrogenase (irreversible) (menaquinone8), encoded by 220341.7.780_29.peg or 220341.7.781_33.peg.
- 2-Demethylmenaquinol 8 + Fumarate -> 2-Demethylmenaquinone 8 + Succinate in the cytosol. fumarate reductase (EC 1.3.99.1), encoded by 220341.7.4801_26.peg or 220341.7.4802_24.peg. MetaNetX MNXR69006.
- Ubiquinone-8 + Succinate -> Fumarate + Ubiquinol-8 in the cytosol. succinate dehydrogenase (irreversible) (EC 1.3.5.2), encoded by 220341.7.780_29.peg or 220341.7.781_33.peg. MetaNetX MNXR69008.
- Fumarate + Ubiquinol-8 -> Ubiquinone-8 + Succinate in the cytosol. fumarate reductase (EC 1.3.99.1), no gene assigned.
- ATP + Coenzyme A + Succinate <-> ADP + hydrogenphosphate + Succinyl-CoA in the cytosol. succinyl-CoA synthetase (ADP-forming) (EC 6.2.1.5), encoded by 220341.7.786_21.peg or 220341.7.787_20.peg. MetaNetX MNXR4958.
- dihydrolipoamide + Succinyl-CoA -> S-Succinyldihydrolipoamide + Coenzyme A in the cytosol. succinyl-CoA:enzyme N6-(dihydrolipoyl)lysine S-succinyltransferase, irreversible, encoded by 220341.7.178_13.peg or 220341.7.784_11.peg or 220341.7.785_12.peg.
- Fumarate + Water <-> L-malate in the cytosol. Fumarase (EC 4.2.1.2), encoded by 220341.7.1664_36.peg or 220341.7.1665_34.peg or 220341.7.4602_35.peg or 220341.7.4785_36.peg. Rhea 12463; KEGG R01082; MetaNetX MNXR99705.
- L-malate + Nicotinamide adenine dinucleotide <-> proton + Nicotinamide adenine dinucleotide - reduced + Oxaloacetate in the cytosol. Malate Dehydrogenase (EC 1.1.1.299, 1.1.1.37), encoded by 220341.7.3603_38.peg. Rhea 21435; KEGG R00342; MetaNetX MNXR101439.
- ITP(3-) + Oxaloacetate -> Carbon dioxide + IDP(3-) + Phosphoenolpyruvate in the cytosol. ITP oxaloacetate carboxy lyase adding ITP phosphoenolpyruvate forming, irreversible, encoded by STY4064.
- Citrate + Coenzyme A + proton <-> Acetyl-CoA + Water + Oxaloacetate in the cytosol. Oxaloacetate synthase, reversible (EC 2.3.3.1, 2.3.3.3, 4.1.3.7), encoded by 220341.7.778.peg. MetaNetX MNXR1298.
- ATP + Oxaloacetate -> ADP + Carbon dioxide + Phosphoenolpyruvate in the cytosol. phosphoenolpyruvate carboxykinase (EC 4.1.1.49), encoded by STY4296.
- L-malate + Nicotinamide adenine dinucleotide -> Carbon dioxide + Nicotinamide adenine dinucleotide - reduced + Pyruvate in the cytosol. malic enzyme (NAD) (EC 1.1.1.38), encoded by STY1494. MetaNetX MNXR3470.
- Citrate -> Acetate + Oxaloacetate in the cytosol. Citrate Lyase (EC 4.1.3.6), encoded by (STY0069 or STY0671) or (STY0070 or STY0670) or (STY0672 or STY0068). Rhea 10763; KEGG R00362; MetaNetX MNXR96731.
- Flavin adenine dinucleotide reduced + Ubiquinone-8 <-> Flavin adenine dinucleotide oxidized + Ubiquinol-8 in the cytosol. succinate dehyrdogenase (EC 1.3.99.1), encoded by ((STY4702 or NP_455291.1 or STY0778) and (STY0777 or STY4703 or NP_455290.1)) or (STY0775 or NP_455288.1) or (STY0776 or NP_455289.1). MetaNetX MNXR84240.